Reactions with no subsystem in an organism or community that the file does not name (part 2 of 2)
Subsystem of PlantCoreMetabolism v2.0.0 (ljs1002/A-role-for-fermentation-in-aerobic-conditions-as-revealed-by-computational-analysis), a genome-scale metabolic model of an organism or community that the file does not name. It holds 423 reactions.

174. Beta-Oxidation
   9 H2O + 10 CO-A + 9 NAD + 0.35 aATP + 9 OXYGEN-MOLECULE + 0.65 ATP + ARACHIDIC_ACID → 10 ACETYL-COA + 9 H+ + 9 HYDROGEN-PEROXIDE + 9 NADH + 0.35 aPPI + AMP + 0.65 PPi  (peroxisome)

175. Beta-Oxidation
   9 H2O + 0.35 aATP + 9 NAD + 0.65 ATP + CPD-16709 + 10 CO-A + 8 OXYGEN-MOLECULE → 0.65 PPi + AMP + 9 H+ + 0.35 aPPI + 8 HYDROGEN-PEROXIDE + 10 ACETYL-COA + 9 NADH  (peroxisome)

176. Beta-Oxidation
   10 H2O + 11 CO-A + 0.35 aATP + 10 NAD + DOCOSANOATE + 0.65 ATP + 10 OXYGEN-MOLECULE → 0.65 PPi + 10 HYDROGEN-PEROXIDE + 0.35 aPPI + 11 ACETYL-COA + 10 NADH + 10 H+ + AMP  (peroxisome)

177. Beta-Oxidation
   7 H2O + 7 NAD + CPD-9245 + 8 CO-A + 0.35 aATP + 6 OXYGEN-MOLECULE + 0.65 ATP → 0.65 PPi + 7 NADH + 0.35 aPPI + 6 HYDROGEN-PEROXIDE + 8 ACETYL-COA + AMP + 7 H+  (peroxisome)

178. Beta-Oxidation
   7 H2O + 7 NAD + 8 CO-A + 5 OXYGEN-MOLECULE + 0.65 ATP + CPD-17412 + 0.35 aATP → 0.65 PPi + 5 HYDROGEN-PEROXIDE + AMP + 0.35 aPPI + 8 ACETYL-COA + 7 NADH + 7 H+  (peroxisome)

179. Beta-Oxidation
   7 H2O + 8 CO-A + 7 NAD + CPD-17291 + 4 OXYGEN-MOLECULE + 0.35 aATP + 0.65 ATP → 0.35 aPPI + AMP + 4 HYDROGEN-PEROXIDE + 7 NADH + 8 ACETYL-COA + 7 H+ + 0.65 PPi  (peroxisome)

180. HYPO IPP biosynthesis
   1.05 aATP + 1.26 H+ + 1.95 ATP + 2 NADPH + 3 ACETYL-COA + H2O → CARBON-DIOXIDE + 0.3 aPi + 0.51 DELTA3-ISOPENTENYL-PP + 0.49 DELTA3-ISOPENTENYL-PP + 3 CO-A + 1.5 ADP + 1.5 aADP + 2 NADP + 0.7 Pi  (cytoplasm)

181. ATPase_tx
   0.65 ATP + 0.35 aATP + H2O → 0.5 ADP + 0.3 aPi + 0.55 H+ + 0.5 aADP + 0.7 Pi  (cytoplasm)

182. Protein_Translocation_c
   0.50575 aATP + 1.445 H2O + 0.93925 ATP → 0.7225 ADP + 0.4335 aPi + 1.0115 Pi + 0.79475 H+ + Protein translocation cost + 0.7225 aADP  (cytoplasm)

183. Plastidial_ATP_Synthase_p
   3 Pi [plastid] + 14 H+ [thylakoid] + 0.6 aADP [plastid] + 2.4 ADP [plastid] → 0.3 aATP [plastid] + 11.3 H+ [plastid] + 3 H2O [plastid] + 2.7 ATP [plastid]

184. RXN-11832
   0.1 aATP + 0.31 H+ + 0.9 ATP + CMP → 0.2 aADP + 0.8 ADP + 0.79 CDP + 0.21 CDP  (plastid)

185. CDPREDUCT-RXN:NIL, EC 1.17.4.1
   0.21 CDP + Reduced thioredoxin + 0.79 CDP → Oxidized thioredoxin + 0.79 dCDP + 0.21 dCDP + H2O  (plastid)

186. DCDPKIN-RXN:NIL, EC 2.7.4.6
   0.1 aATP + 0.79 dCDP + 0.21 dCDP + 0.9 ATP + 0.1 H+ → 0.21 dCTP + 0.79 dCTP + 0.8 ADP + 0.2 aADP  (plastid)

187. HYPO HMBPP synthesis
   0.21 CTP + 0.79 CTP + Glyceraldehyde3-phosphate + 0.9 ATP + Pyruvate + NADPH + 2.65 H+ + 0.1 aATP + 2 Reduced_ferredoxins → NADP + CMP + H2O + 0.45 bPPI + 0.21 HYDROXY-METHYL-BUTENYL-DIP + 0.2 aADP + 2 Oxidized_ferredoxins + CARBON-DIOXIDE + 0.79 HYDROXY-METHYL-BUTENYL-DIP + 0.8 ADP + 0.55 PPi  (plastid)

188. RXN-12002
   0.9 ATP + 0.1 aATP + 0.29 H+ + UMP → 0.19 aUDP + 0.81 UDP + 0.2 aADP + 0.8 ADP  (plastid)

189. UDPREDUCT-RXN:NIL, EC 1.17.4.1
   0.19 aUDP + Reduced thioredoxin + 0.81 UDP → Oxidized thioredoxin + H2O + 0.81 dUDP + 0.19 dUDP  (plastid)

190. DUDPKIN-RXN:NIL, EC 2.7.4.6
   0.19 dUDP + 0.1 aATP + 0.81 dUDP + 0.9 ATP + 0.1 H+ → 0.81 dUTP + 0.2 aADP + 0.19 dUTP + 0.8 ADP  (plastid)

191. DUTP-PYROP-RXN:dUTP pyrophosphatase, EC 3.6.1.23
   0.81 dUTP + H2O + 0.19 dUTP → 1.64 H+ + 0.55 PPi + dUMP + 0.45 bPPI  (plastid)

192. dUMP_pc
   dUMP [plastid] ⇌ dUMP [cytoplasm]

193. dUMP_mc
   dUMP [mitochondrion] ⇌ dUMP [cytoplasm]

194. RXN-9650:3-oxoacyl-[acyl-carrier protein] synthase, EC 2.3.1.41
   H+ + Hexanoyl_ACPs + MALONYL-COA → 3 Oxo octanoyl ACPs + CARBON-DIOXIDE + CO-A  (plastid)

195. H_im
   H+ [mitochondrial intermembrane space] → H+ [mitochondrion]

196. H2O_pc
   H2O [plastid] ⇌ H2O [cytoplasm]

197. RXN-14903
   L-Proline [mitochondrion] + UBIQUINONE [mitochondrion innermembrane interacting with inter membrane space] → L-DELTA-PYRROLINE_5-CARBOXYLATE [mitochondrion] + H+ [cytoplasm] + UBIQUINOL [mitochondrion innermembrane interacting with inter membrane space]

198. ACETALD_mc
   Acetaldehyde [mitochondrion] ⇌ Acetaldehyde [cytoplasm]

199. 1.1.1.178-RXN
   2-METHYL-3-HYDROXY-BUTYRYL-COA [mitochondrion] + NAD [peroxisome] → NADH [peroxisome] + 2-METHYL-ACETO-ACETYL-COA [mitochondrion] + H+ [peroxisome]

200. 2-METHYL-ACETO-ACETYL-COA_xc
   2-METHYL-ACETO-ACETYL-COA (2_METHYL_ACETO_ACETYL_COA_x) ⇌ 2-METHYL-ACETO-ACETYL-COA (2_METHYL_ACETO_ACETYL_COA_c)  (mitochondrion)

201. 2-METHYL-ACETO-ACETYL-COA_mc
   2-METHYL-ACETO-ACETYL-COA (2_METHYL_ACETO_ACETYL_COA_m) ⇌ 2-METHYL-ACETO-ACETYL-COA (2_METHYL_ACETO_ACETYL_COA_c)  (mitochondrion)

202. SUCCINATE_COA_LIGASE_GDP_FORMING_RXN_m
   0.8 aGDP + SUC-COA + 0.2 GDP + Pi → CO-A + 0.7 H+ + 0.9 GTP + 0.1 aGTP + Succinate  (mitochondrion)

203. HYPO GGPP biosynthesis
   0.21 CPD-4211 + 0.79 CPD-4211 + 0.63 DELTA3-ISOPENTENYL-PP + 2.37 DELTA3-ISOPENTENYL-PP → 1.98 H+ + 1.65 PPi + 0.21 GERANYLGERANYL-PP + 0.79 GERANYLGERANYL-PP + 1.35 bPPI  (plastid)

204. HYPO lycopene biosynthesis
   1.58 GERANYLGERANYL-PP + 4 PLASTOQUINONE + 0.42 GERANYLGERANYL-PP → 4 PLASTOQUINOL_1 + CPD1F-114 + 0.9 bPPI + 1.1 PPi + 1.32 H+  (plastid)

205. PLASTOQUINOL--PLASTOCYANIN-REDUCTASE-RXN:Plastoquinol--plastocyanin reductase, EC 1.10.99.1
   2 H+ [plastid] + PLASTOQUINOL_1 [plastid] + 2 Oxidized_Plastocyanins [plastid] → 2 Plastocyanin_Reduced [plastid] + PLASTOQUINONE [plastid] + 4 H+ [thylakoid]

206. Ferredoxin_Plastoquinone_Reductase_p
   2 H+ + PLASTOQUINONE + 2 Reduced_ferredoxins → PLASTOQUINOL_1 + 2 Oxidized_ferredoxins  (plastid)

207. Plastoquinol_Oxidase_p
   2 PLASTOQUINOL_1 + OXYGEN-MOLECULE → 2 PLASTOQUINONE + 2 H2O  (plastid)

208. NADPH_Dehydrogenase_p
   2 Reduced_ferredoxins [plastid] + PLASTOQUINONE [plastid] + 6 H+ [plastid] → PLASTOQUINOL_1 [plastid] + 2 Oxidized_ferredoxins [plastid] + 4 H+ [thylakoid]

209. HYPO phytol biosynthesis
   3 NADPH + 2.34 H+ + 0.21 GERANYLGERANYL-PP + 0.79 GERANYLGERANYL-PP + H2O → 3 NADP + Phytol + 0.45 bPPI + 0.55 PPi  (plastid)

210. HYPO Phytol -greater_than Phytenate
   Phytol + H2O + 2 NAD → CPD-14927 + 2 NADH + 3 H+  (plastid)

211. Phytenate transport
   CPD-14927 [plastid] ⇌ CPD-14927 [cytoplasm]

212. Phytenate transport
   CPD-14927 [peroxisome] ⇌ CPD-14927 [cytoplasm]

213. RXN0-5330:NADH dehydrogenase (ubiquinone), EC 1.6.5.-
   UBIQUINONE [mitochondrion innermembrane interacting with cristal space] + NADPH [mitochondrion] + H+ [mitochondrion] → NADP [mitochondrion] + UBIQUINOL [mitochondrion innermembrane interacting with cristal space]

214. GLYCOLLATE_pc
   Glycolate [plastid] ⇌ Glycolate [cytoplasm]

215. GLYCERATE_GLYCOLLATE_pc
   Glycolate [plastid] + Glycerate [cytoplasm] ⇌ Glycerate [plastid] + Glycolate [cytoplasm]

216. Glycolate_xc
   Glycolate [peroxisome] ⇌ Glycolate [cytoplasm]

217. RXN-9654:3-oxoacyl-[acyl-carrier protein] synthase, EC 2.3.1.41
   Myristoyl_ACPs + MALONYL-COA + H+ → CARBON-DIOXIDE + CO-A + 3 oxo palmitoyl ACPs  (plastid)

218. MALATE-DEHYDROGENASE-NADP-RXN
   OXALACETIC_ACID + NADPH + H+ → NADP + L-Malate  (plastid)

219. CYS_mc
   0.92 L-Cysteine [mitochondrion] + 0.08 CYS [mitochondrion] + 0.08 H+ [mitochondrion] ⇌ L-Cysteine [cytoplasm]

220. CYS_PROTON_vc
   H+ [vacuole] + L-Cysteine [cytoplasm] → L-Cysteine [vacuole] + H+ [cytoplasm]

221. CYS_PROTON_rev_vc
   H+ [vacuole] + L-Cysteine [vacuole] → L-Cysteine [cytoplasm] + H+ [cytoplasm]

222. sCYS_biomass
   L-Cysteine [cytoplasm] → sCYS [biomass]

223. RXN0-5330:NADH dehydrogenase (ubiquinone), EC 1.6.5.-
   UBIQUINONE [mitochondrion innermembrane interacting with inter membrane space] + NADPH [mitochondrion] + H+ [mitochondrion] → NADP [mitochondrion] + UBIQUINOL [mitochondrion innermembrane interacting with inter membrane space]

224. NITRITE_pc
   H+ [cytoplasm] + Nitrite [cytoplasm] → Nitrite [plastid] + H+ [plastid]

225. DIACYLGLYCEROL_pr
   1,2-Diacyl-sn-glycerol [plastid] ⇌ 1,2-Diacyl-sn-glycerol [endoplasmic reticulum]

226. O2_ec
   OXYGEN-MOLECULE [extracellular] ⇌ OXYGEN-MOLECULE [cytoplasm]

227. RXN_12541_c
   2 OXYGEN-MOLECULE + 2 FeII → 2 SUPER-OXIDE + 2 FeIII  (cytoplasm)

228. O2_mc
   OXYGEN-MOLECULE [mitochondrion] ⇌ OXYGEN-MOLECULE [cytoplasm]

229. O2_pc
   OXYGEN-MOLECULE [plastid] ⇌ OXYGEN-MOLECULE [cytoplasm]

230. RXN0-1483:Ferroxidase, EC 1.16.3.1
   4 H+ + OXYGEN-MOLECULE + 4 FeII → 4 FeIII + 2 H2O  (cytoplasm)

231. O2_xc
   OXYGEN-MOLECULE [peroxisome] ⇌ OXYGEN-MOLECULE [cytoplasm]

232. NADPHoxc_tx
   NADPH + H+ + 0.5 OXYGEN-MOLECULE → NADP + H2O  (cytoplasm)

233. Protein_Polymerisation_c
   0.7 aGTP + 1.3 GTP + 2 H2O → 0.6 aPi + aGDP + 1.1 H+ + Protein polymerisation cost + GDP + 1.4 Pi  (cytoplasm)

234. Pi_ec
   3 H+ [extracellular] + Pi [extracellular] → 0.3 aPi [cytoplasm] + 2.7 H+ [cytoplasm] + 0.7 Pi [cytoplasm]

235. Mehler_Reaction_p
   Reduced_ferredoxins + OXYGEN-MOLECULE → SUPER-OXIDE + Oxidized_ferredoxins  (plastid)

236. UREA_mc
   Urea [mitochondrion] ⇌ Urea [cytoplasm]

237. Ca_ec
   CAII [extracellular] → CAII [cytoplasm]

238. CA2_rev_vc
   CAII [cytoplasm] + 3 H+ [vacuole] → 3 H+ [cytoplasm] + CAII [vacuole]

239. Ca_biomass
   CAII [vacuole] → Ca [biomass]

240. LEU_mc
   L-Leucine [mitochondrion] ⇌ L-Leucine [cytoplasm]

241. LEU_pc
   L-Leucine [plastid] ⇌ L-Leucine [cytoplasm]

242. LEU_PROTON_vc
   H+ [vacuole] + L-Leucine [cytoplasm] → L-Leucine [vacuole] + H+ [cytoplasm]

243. LEU_PROTON_rev_vc
   H+ [vacuole] + L-Leucine [vacuole] → H+ [cytoplasm] + L-Leucine [cytoplasm]

244. sLEU_biomass
   L-Leucine [cytoplasm] → sLEU [biomass]

245. NH3_pc
   NH3 [plastid] ⇌ NH3 [cytoplasm]

246. 3_HYDROXY_PROPIONATE_mc
   3-HYDROXY-PROPIONATE [mitochondrion] ⇌ 3-HYDROXY-PROPIONATE [cytoplasm]

247. 3_HYDROXY_PROPIONATE_xc
   3-HYDROXY-PROPIONATE [peroxisome] ⇌ 3-HYDROXY-PROPIONATE [cytoplasm]

248. 2-METHYLACYL-COA-DEHYDROGENASE-RXN:2-methylacyl-CoA dehydrogenase, EC 1.3.99.12
   UBIQUINONE [mitochondrion innermembrane interacting with cristal space] + 2-METHYL-BUTYRYL-COA [mitochondrion] → CPD-1083 [mitochondrion] + UBIQUINOL [mitochondrion innermembrane interacting with cristal space]

249. LYS_pc
   L-Lysine [plastid] ⇌ L-Lysine [cytoplasm]

250. LYS_PROTON_vc
   H+ [vacuole] + L-Lysine [cytoplasm] → L-Lysine [vacuole] + H+ [cytoplasm]

251. LYS_PROTON_rev_vc
   H+ [vacuole] + L-Lysine [vacuole] → L-Lysine [cytoplasm] + H+ [cytoplasm]

252. LYS_ORNITHINE_mc
   L-Lysine [mitochondrion] + L-ORNITHINE [cytoplasm] ⇌ L-ORNITHINE [mitochondrion] + L-Lysine [cytoplasm]

253. ARG_LYS_mc
   L-Lysine [cytoplasm] + L-Arginine [mitochondrion] ⇌ L-Lysine [mitochondrion] + L-Arginine [cytoplasm]

254. ARG_PROTON_vc
   H+ [vacuole] + L-Arginine [cytoplasm] → L-Arginine [vacuole] + H+ [cytoplasm]

255. ARG_PROTON_rev_vc
   L-Arginine [vacuole] + H+ [vacuole] → L-Arginine [cytoplasm] + H+ [cytoplasm]

256. ARG_HIS_mc
   L-Arginine [mitochondrion] + L-Histidine [cytoplasm] ⇌ L-Histidine [mitochondrion] + L-Arginine [cytoplasm]

257. ARG_pc
   0.07 ARG [plastid] + 0.93 L-Arginine [plastid] + 0.07 H+ [plastid] ⇌ L-Arginine [cytoplasm]

258. ARG_CITRULLINE_mc
   L-Arginine [mitochondrion] + L-CITRULLINE [cytoplasm] ⇌ L-Arginine [cytoplasm] + L-CITRULLINE [mitochondrion]

259. ARG_ORNITHINE_mc
   L-Arginine [mitochondrion] + L-ORNITHINE [cytoplasm] ⇌ L-ORNITHINE [mitochondrion] + L-Arginine [cytoplasm]

260. ARG_mc
   L-Arginine [mitochondrion] ⇌ L-Arginine [cytoplasm]

261. sARG_biomass
   L-Arginine [cytoplasm] → sARG [biomass]

262. HIS_ORNITHINE_mc
   L-Histidine [mitochondrion] + L-ORNITHINE [cytoplasm] ⇌ L-ORNITHINE [mitochondrion] + L-Histidine [cytoplasm]

263. HIS_CITRULLINE_mc
   L-Histidine [mitochondrion] + L-CITRULLINE [cytoplasm] ⇌ L-CITRULLINE [mitochondrion] + L-Histidine [cytoplasm]

264. HIS_PROTON_vc
   H+ [vacuole] + L-Histidine [cytoplasm] → bHIS [vacuole]

265. HIS_PROTON_rev_vc
   bHIS [vacuole] + H+ [vacuole] → 2 H+ [cytoplasm] + L-Histidine [cytoplasm]

266. HIS_pc
   L-Histidine [plastid] ⇌ L-Histidine [cytoplasm]

267. sHIS_biomass
   L-Histidine [cytoplasm] → sHIS [biomass]

268. ORNITHINE_CITRULLINE_mc
   L-ORNITHINE [mitochondrion] + L-CITRULLINE [cytoplasm] ⇌ L-ORNITHINE [cytoplasm] + L-CITRULLINE [mitochondrion]

269. ORNITHINE_CITRULLINE_pc
   L-ORNITHINE [plastid] + L-CITRULLINE [cytoplasm] ⇌ L-CITRULLINE [plastid] + L-ORNITHINE [cytoplasm]

270. L_CITRULLINE_pc
   L-CITRULLINE [plastid] ⇌ L-CITRULLINE [cytoplasm]

271. sLYS_biomass
   L-Lysine [cytoplasm] → sLYS [biomass]

272. NADPHoxm_tx
   H+ + 0.5 OXYGEN-MOLECULE + NADPH → NADP + H2O  (mitochondrion)

273. PALMITATE_xc
   Palmitate [peroxisome] ⇌ Palmitate [cytoplasm]

274. PALMITATE_pc
   Palmitate [plastid] ⇌ Palmitate [cytoplasm]

275. NH3_mc
   NH3 [mitochondrion] ⇌ NH3 [cytoplasm]

276. FUM_pc
   Fumarate [plastid] ⇌ Fumarate [cytoplasm]

277. sFUM_biomass
   Fumarate [cytoplasm] → sFUM [biomass]

278. FUM_PROTON_vc
   Fumarate [cytoplasm] + 2 H+ [vacuole] ⇌ 0.08 aFUM [vacuole] + 1.92 H+ [cytoplasm] + 0.92 Fumarate [vacuole]

279. PHOSPHORYL-CHOLINE_mc
   PHOSPHORYL-CHOLINE [mitochondrion] + 0.06 H+ [cytoplasm] ⇌ 0.94 PHOSPHORYL-CHOLINE [cytoplasm] + 0.06 PHOSPHORYL-CHOLINE [cytoplasm]

280. H_xc
   H+ [peroxisome] ⇌ H+ [cytoplasm]

281. Mg_ec
   MGII [extracellular] → MGII [cytoplasm]

282. MG2_rev_vc
   MGII [cytoplasm] + 2 H+ [vacuole] → MGII [vacuole] + 2 H+ [cytoplasm]

283. Mg_biomass
   MGII [vacuole] → Mg [biomass]

284. dTMP_mc
   dTMP [mitochondrion] ⇌ dTMP [cytoplasm]

285. THF_pc
   Tetrahydrofolate [plastid] ⇌ Tetrahydrofolate [cytoplasm]

286. THF_mc
   Tetrahydrofolate [mitochondrion] ⇌ Tetrahydrofolate [cytoplasm]

287. RXN0-5330:NADH dehydrogenase (ubiquinone), EC 1.6.5.-
   UBIQUINONE [mitochondrion innermembrane interacting with inter membrane space] + H+ [cytoplasm] + NADH [cytoplasm] → UBIQUINOL [mitochondrion innermembrane interacting with inter membrane space] + NAD [cytoplasm]

288. TRP_pc
   L-Tryptophan [plastid] ⇌ L-Tryptophan [cytoplasm]

289. TRP_PROTON_vc
   L-Tryptophan [cytoplasm] + H+ [vacuole] → H+ [cytoplasm] + L-Tryptophan [vacuole]

290. TRP_PROTON_rev_vc
   L-Tryptophan [vacuole] + H+ [vacuole] → L-Tryptophan [cytoplasm] + H+ [cytoplasm]

291. sTRP_biomass
   L-Tryptophan [cytoplasm] → sTRP [biomass]

292. GLYCEROL_3P_pc
   GLYCEROL-3P [plastid] ⇌ GLYCEROL-3P [cytoplasm]

293. GLYCEROL_3P_mc
   GLYCEROL-3P [mitochondrion] ⇌ GLYCEROL-3P [cytoplasm]

294. RXN0-5260:Glycerol-3-phosphate dehydrogenase, EC 1.1.5.3
   UBIQUINONE [mitochondrion innermembrane interacting with inter membrane space] + GLYCEROL-3P [cytoplasm] → DIHYDROXY-ACETONE-PHOSPHATE [cytoplasm] + UBIQUINOL [mitochondrion innermembrane interacting with inter membrane space]

295. Glycerol_biomass
   GLYCEROL-3P [cytoplasm] → Glycerol [biomass]

296. INORGPYROPHOSPHAT-RXN:Inorganic pyrophosphatase, EC 3.6.1.1
   H2O + 0.45 PPI + 0.55 PPi → 0.55 H+ + 2 Pi  (mitochondrion)

297. GLC_ec
   beta-D-Glucose [extracellular] + H+ [extracellular] → beta-D-Glucose [cytoplasm] + H+ [cytoplasm]

298. RXN-9653:3-oxoacyl-[acyl-carrier protein] synthase, EC 2.3.1.41
   MALONYL-COA + Dodecanoyl_ACPs + H+ → CARBON-DIOXIDE + 3 oxo myristoyl ACPs + CO-A  (plastid)

299. AMP_pc
   AMP [plastid] → AMP [cytoplasm]

300. ILE_pc
   L-Isoleucine [plastid] ⇌ L-Isoleucine [cytoplasm]

301. ILE_mc
   L-Isoleucine [mitochondrion] ⇌ L-Isoleucine [cytoplasm]

302. ILE_PROTON_vc
   L-Isoleucine [cytoplasm] + H+ [vacuole] → L-Isoleucine [vacuole] + H+ [cytoplasm]

303. ILE_PROTON_rev_vc
   H+ [vacuole] + L-Isoleucine [vacuole] → H+ [cytoplasm] + L-Isoleucine [cytoplasm]

304. sILE_biomass
   L-Isoleucine [cytoplasm] → sILE [biomass]

305. SERINE-GLYOXYLATE-AMINOTRANSFERASE-RXN:Serine--glyoxylate aminotransferase, EC 2.6.1.45
   L-Serine + Glyoxalate → OH-PYR + Glycine  (peroxisome)

306. GLY_xc
   Glycine [peroxisome] ⇌ Glycine [cytoplasm]

307. GLY_PROTON_vc
   H+ [vacuole] + Glycine [cytoplasm] → Glycine [vacuole] + H+ [cytoplasm]

308. GLY_PROTON_rev_vc
   Glycine [vacuole] + H+ [vacuole] → H+ [cytoplasm] + Glycine [cytoplasm]

309. GLY_mc
   Glycine [mitochondrion] ⇌ Glycine [cytoplasm]

310. GLY_pc
   Glycine [plastid] ⇌ Glycine [cytoplasm]

311. sGLY_biomass
   Glycine [cytoplasm] → sGLY [biomass]

312. HYDROXYPYRUVATE_REDUCTASE_RXN_NAD_x
   OH-PYR + H+ + NADH → Glycerate + NAD  (peroxisome)

313. Glycerate_xc
   Glycerate [peroxisome] ⇌ Glycerate [cytoplasm]

314. GLUTACONYL-COA-DECARBOXYLASE-RXN
   GLUTACONYL-COA + H+ → CARBON-DIOXIDE + CROTONYL-COA  (peroxisome)

315. 3-HYDROXBUTYRYL-COA-DEHYDRATASE-RXN:NIL, EC 4.2.1.55
   H2O + CROTONYL-COA → CPD-650  (peroxisome)

316. BHBDCLOS-RXN:NIL, EC 1.1.1.35
   NAD + CPD-650 → H+ + NADH + ACETOACETYL-COA  (peroxisome)

317. PHOSPHORYL-ETHANOLAMINE_mc
   0.04 PHOSPHORYL-ETHANOLAMINE [mitochondrion] + 0.09 H+ [cytoplasm] + 0.96 PHOSPHORYL-ETHANOLAMINE [mitochondrion] ⇌ 0.13 PHOSPHORYL-ETHANOLAMINE [cytoplasm] + 0.87 PHOSPHORYL-ETHANOLAMINE [cytoplasm]

318. RXN-9651:3-oxoacyl-[acyl-carrier protein] synthase, EC 2.3.1.41
   Octanoyl_ACPs + H+ + MALONYL-COA → 3 oxo decanoyl ACPs + CARBON-DIOXIDE + CO-A  (plastid)

319. RXN0-5330:NADH dehydrogenase (ubiquinone), EC 1.6.5.-
   H+ [mitochondrion] + UBIQUINONE [mitochondrion innermembrane interacting with inter membrane space] + NADH [mitochondrion] → NAD [mitochondrion] + UBIQUINOL [mitochondrion innermembrane interacting with inter membrane space]

320. SO4_ec
   Sulfate [extracellular] + 3 H+ [extracellular] → Sulfate [cytoplasm] + 3 H+ [cytoplasm]

321. SO4_pc
   Sulfate [plastid] + H+ [plastid] ⇌ Sulfate [cytoplasm] + H+ [cytoplasm]

322. RXN0-5330:NADH dehydrogenase (ubiquinone), EC 1.6.5.-
   H+ [mitochondrion] + NADH [mitochondrion] + UBIQUINONE [mitochondrion innermembrane interacting with cristal space] → NAD [mitochondrion] + UBIQUINOL [mitochondrion innermembrane interacting with cristal space]

323. THR_pc
   L-Threonine [plastid] ⇌ L-Threonine [cytoplasm]

324. THR_PROTON_vc
   H+ [vacuole] + L-Threonine [cytoplasm] → H+ [cytoplasm] + L-Threonine [vacuole]

325. THR_PROTON_rev_vc
   L-Threonine [vacuole] + H+ [vacuole] → L-Threonine [cytoplasm] + H+ [cytoplasm]

326. sTHR_biomass
   L-Threonine [cytoplasm] → sTHR [biomass]

327. MET_pc
   L-Methionine [plastid] ⇌ L-Methionine [cytoplasm]

328. MET_PROTON_vc
   L-Methionine [cytoplasm] + H+ [vacuole] → L-Methionine [vacuole] + H+ [cytoplasm]

329. MET_PROTON_rev_vc
   H+ [vacuole] + L-Methionine [vacuole] → L-Methionine [cytoplasm] + H+ [cytoplasm]

330. sMET_biomass
   L-Methionine [cytoplasm] → sMET [biomass]

331. Xylan_biomass
   XYLAN [cytoplasm] → Xylan [biomass]

332. RXN-8001:NIL, EC 1.1.1.23
   H2O + L-Histidinol + 2 NAD → 2 NADH + 3 H+ + L-Histidine  (plastid)

333. NH4_ec
   NH3 [extracellular] → NH3 [cytoplasm]

334. ACET_xc
   Acetate [peroxisome] + H+ [peroxisome] ⇌ Acetate [cytoplasm] + H+ [cytoplasm]

335. ACET_mc
   Acetate [mitochondrion] + H+ [mitochondrion] ⇌ Acetate [cytoplasm] + H+ [cytoplasm]

336. ACET_pc
   Acetate [plastid] + H+ [plastid] ⇌ Acetate [cytoplasm] + H+ [cytoplasm]

337. K_ec
   KI [extracellular] + H+ [extracellular] → KI [cytoplasm] + H+ [cytoplasm]

338. K_rev_vc
   H+ [vacuole] + KI [cytoplasm] → KI [vacuole] + H+ [cytoplasm]

339. K_biomass
   KI [vacuole] → K [biomass]

340. HOMO_CYS_pc
   HOMO-CYS [plastid] ⇌ HOMO-CYS [cytoplasm]

341. MDA-FD-Ascorbate_p
   CPD-318 + Reduced_ferredoxins + H+ → Oxidized_ferredoxins + L-Ascorbate  (plastid)

342. L-ASCORBATE-PEROXIDASE-RXN:L-ascorbate peroxidase, EC 1.11.1.11
   L-Ascorbate + HYDROGEN-PEROXIDE → 2 H2O + L-DEHYDRO-ASCORBATE  (plastid)

343. OROTATE-REDUCTASE-NADH-RXN
   DI-H-OROTATE + NAD → NADH + Orotate + 2 H+  (plastid)

344. VAL_mc
   L-Valine [mitochondrion] ⇌ L-Valine [cytoplasm]

345. VAL_PROTON_vc
   L-Valine [cytoplasm] + H+ [vacuole] → L-Valine [vacuole] + H+ [cytoplasm]

346. VAL_PROTON_rev_vc
   H+ [vacuole] + L-Valine [vacuole] → L-Valine [cytoplasm] + H+ [cytoplasm]

347. VAL_pc
   L-Valine [plastid] ⇌ L-Valine [cytoplasm]

348. sVAL_biomass
   L-Valine [cytoplasm] → sVAL [biomass]

349. 10_FORMYL_THF_pc
   10-FORMYL-THF [plastid] ⇌ 10-FORMYL-THF [cytoplasm]

350. RXN-9648:3-oxoacyl-[acyl-carrier protein] synthase, EC 2.3.1.41
   Butanoyl_ACPs + H+ + MALONYL-COA → CARBON-DIOXIDE + CO-A + 3 oxo hexanoyl ACPs  (plastid)

351. FORMATE_mc
   Formate [mitochondrion] ⇌ Formate [cytoplasm]

352. FORMATE_pc
   Formate [plastid] ⇌ Formate [cytoplasm]

353. H2O_ec
   H2O [extracellular] ⇌ H2O [cytoplasm]

354. TYR_pc
   L-Tyrosine [plastid] ⇌ L-Tyrosine [cytoplasm]

355. TYR_PROTON_vc
   L-Tyrosine [cytoplasm] + H+ [vacuole] → H+ [cytoplasm] + L-Tyrosine [vacuole]

356. TYR_PROTON_rev_vc
   H+ [vacuole] + L-Tyrosine [vacuole] → L-Tyrosine [cytoplasm] + H+ [cytoplasm]

357. sTYR_biomass
   L-Tyrosine [cytoplasm] → sTYR [biomass]

358. PHE_pc
   L-Phenylalanine [plastid] ⇌ L-Phenylalanine [cytoplasm]

359. PHE_PROTON_vc
   L-Phenylalanine [cytoplasm] + H+ [vacuole] → H+ [cytoplasm] + L-Phenylalanine [vacuole]

360. PHE_PROTON_rev_vc
   H+ [vacuole] + L-Phenylalanine [vacuole] → L-Phenylalanine [cytoplasm] + H+ [cytoplasm]

361. sPHE_biomass
   L-Phenylalanine [cytoplasm] → sPHE [biomass]

362. H2O_mc
   H2O [mitochondrion] ⇌ H2O [cytoplasm]

363. PREPHENATE_DEHYDROGENASE_NADP_RXN_p
   NADP + Prephenate → NADPH + 0.18 P-HYDROXY-PHENYLPYRUVATE + CARBON-DIOXIDE + 0.82 P-HYDROXY-PHENYLPYRUVATE  (plastid)

364. RXN0-5330:NADH dehydrogenase (ubiquinone), EC 1.6.5.-
   UBIQUINONE [mitochondrion innermembrane interacting with inter membrane space] + NADPH [cytoplasm] + H+ [cytoplasm] → UBIQUINOL [mitochondrion innermembrane interacting with inter membrane space] + NADP [cytoplasm]

365. RXN-14903
   L-Proline [mitochondrion] + UBIQUINONE [mitochondrion innermembrane interacting with cristal space] → H+ [mitochondrion] + L-DELTA-PYRROLINE_5-CARBOXYLATE [mitochondrion] + UBIQUINOL [mitochondrion innermembrane interacting with cristal space]

366. SER_xc
   L-Serine [peroxisome] ⇌ L-Serine [cytoplasm]

367. SER_PROTON_vc
   L-Serine [cytoplasm] + H+ [vacuole] → L-Serine [vacuole] + H+ [cytoplasm]

368. SER_PROTON_rev_vc
   L-Serine [vacuole] + H+ [vacuole] → L-Serine [cytoplasm] + H+ [cytoplasm]

369. DSERDEAM-RXN:D-serine ammonia-lyase, EC 4.3.1.18
   L-Serine → Pyruvate + NH3  (cytoplasm)

370. sSER_biomass
   L-Serine [cytoplasm] → sSER [biomass]

371. SER_mc
   L-Serine [mitochondrion] ⇌ L-Serine [cytoplasm]

372. SER_pc
   L-Serine [plastid] ⇌ L-Serine [cytoplasm]

373. Photon_ep
   Photon [extracellular] → Photon [plastid]

374. CELLULOSE-SYNTHASE-GDP-FORMING-RXN:Cellulose synthase (GDP-forming), EC 2.4.1.29
   GDP-D-GLUCOSE → CELLULOSE + 0.5 aGDP + 0.5 H+ + 0.5 GDP  (cytoplasm)

375. Cellulose_biomass
   CELLULOSE [cytoplasm] → Cellulose [biomass]

376. RXN-10773
   CELLULOSE + H2O → beta-D-Glucose  (cytoplasm)

377. NADPHoxp_tx
   NADPH + 0.5 OXYGEN-MOLECULE + H+ → NADP + H2O  (plastid)

378. 4_AMINO_BUTYRATE_mc
   4-AMINO-BUTYRATE [mitochondrion] ⇌ 4-AMINO-BUTYRATE [cytoplasm]

379. sGABA_biomass
   4-AMINO-BUTYRATE [cytoplasm] → sGABA [biomass]

380. 4_AMINO_BUTYRATE_PROTON_vc
   4-AMINO-BUTYRATE [cytoplasm] + H+ [vacuole] → 4-AMINO-BUTYRATE [vacuole] + H+ [cytoplasm]

381. 4_AMINO_BUTYRATE_PROTON_rev_vc
   4-AMINO-BUTYRATE [vacuole] + H+ [vacuole] → 4-AMINO-BUTYRATE [cytoplasm] + H+ [cytoplasm]

382. SUCROSE_ec
   H+ [extracellular] + Sucrose [extracellular] → Sucrose [cytoplasm] + H+ [cytoplasm]

383. SUCROSE_PROTON_vc
   Sucrose [cytoplasm] + H+ [vacuole] → Sucrose [vacuole] + H+ [cytoplasm]

384. RXN-1781
   Sucrose → beta-D-Glucose + FRUCTAN  (vacuole)

385. SUCROSE_PROTON_rev_vc
   Sucrose [vacuole] + H+ [vacuole] → Sucrose [cytoplasm] + H+ [cytoplasm]

386. sSUCROSE_biomass
   Sucrose [cytoplasm] → sSUCROSE [biomass]

387. NH4_vc
   NH3 [vacuole] ⇌ NH3 [cytoplasm]

388. METHYLENE_THF_mc
   METHYLENE-THF [mitochondrion] ⇌ METHYLENE-THF [cytoplasm]

389. METHYLENE_THF_pc
   METHYLENE-THF [plastid] ⇌ METHYLENE-THF [cytoplasm]

390. SUCCINYL-COA-HYDROLASE-RXN:Succinyl-CoA hydrolase, EC 3.1.2.3
   H2O + SUC-COA → CO-A + H+ + Succinate  (mitochondrion)

391. GMP_pc
   0.37 H+ [cytoplasm] + 0.5 GMP [plastid] + 0.5 GMP [plastid] ⇌ 0.19 aGMP [cytoplasm] + 0.75 GMP [cytoplasm] + 0.06 aGMP [cytoplasm]

392. RXN_14351_pc
   MALTOSE [plastid] → MALTOSE [cytoplasm]

393. STEARIC_ACID_pc
   STEARIC-ACID [plastid] ⇌ STEARIC-ACID [cytoplasm]

394. STEARIC_ACID_xc
   STEARIC-ACID [peroxisome] ⇌ STEARIC-ACID [cytoplasm]

395. OLEATE_CPD_pc
   OLEATE-CPD [plastid] ⇌ OLEATE-CPD [cytoplasm]

396. OLEATE_CPD_xc
   OLEATE-CPD [peroxisome] ⇌ OLEATE-CPD [cytoplasm]

397. Octadecadienoate_pc
   Octadecadienoate [plastid] ⇌ Octadecadienoate [cytoplasm]

398. Octadecadienoate_xc
   Octadecadienoate [peroxisome] ⇌ Octadecadienoate [cytoplasm]

399. LINOLENIC_ACID_pc
   LINOLENIC_ACID [plastid] ⇌ LINOLENIC_ACID [cytoplasm]

400. LINOLENIC_ACID_xc
   LINOLENIC_ACID [peroxisome] ⇌ LINOLENIC_ACID [cytoplasm]

401. ARACHIDIC_ACID_pc
   ARACHIDIC_ACID [plastid] ⇌ ARACHIDIC_ACID [cytoplasm]

402. ARACHIDIC_ACID_xc
   ARACHIDIC_ACID [peroxisome] ⇌ ARACHIDIC_ACID [cytoplasm]

403. CPD_16709_pc
   CPD-16709 [plastid] ⇌ CPD-16709 [cytoplasm]

404. CPD_16709_xc
   CPD-16709 [peroxisome] ⇌ CPD-16709 [cytoplasm]

405. DOCOSANOATE_pc
   DOCOSANOATE [plastid] ⇌ DOCOSANOATE [cytoplasm]

406. DOCOSANOATE_xc
   DOCOSANOATE [peroxisome] ⇌ DOCOSANOATE [cytoplasm]

407. CPD_9245_pc
   CPD-9245 [plastid] ⇌ CPD-9245 [cytoplasm]

408. CPD_9245_xc
   CPD-9245 [peroxisome] ⇌ CPD-9245 [cytoplasm]

409. CPD_17412_pc
   CPD-17412 [plastid] ⇌ CPD-17412 [cytoplasm]

410. CPD_17412_xc
   CPD-17412 [peroxisome] ⇌ CPD-17412 [cytoplasm]

411. CPD_17291_pc
   CPD-17291 [plastid] ⇌ CPD-17291 [cytoplasm]

412. CPD_17291_xc
   CPD-17291 [peroxisome] ⇌ CPD-17291 [cytoplasm]

413. Fatty acid composition
   Palmitate ⇌ Fatty-Acids  (plastid)

414. Fatty_Acids_pc
   Fatty-Acids [plastid] ⇌ Fatty-Acids [cytoplasm]

415. Fatty acyl ACP composition
   Palmitoyl_ACPs ⇌ Fatty-acid-ACP  (plastid)

416. L_ALPHA_ALANINE_PROTON_vc
   L-ALPHA-ALANINE [cytoplasm] + H+ [vacuole] → L-ALPHA-ALANINE [vacuole] + H+ [cytoplasm]

417. L_ALPHA_ALANINE_PROTON_rev_vc
   H+ [vacuole] + L-ALPHA-ALANINE [vacuole] → L-ALPHA-ALANINE [cytoplasm] + H+ [cytoplasm]

418. sALA_biomass
   L-ALPHA-ALANINE [cytoplasm] → sALA [biomass]

419. ASN_PROTON_vc
   L-Asparagine [cytoplasm] + H+ [vacuole] → L-Asparagine [vacuole] + H+ [cytoplasm]

420. ASN_PROTON_rev_vc
   L-Asparagine [vacuole] + H+ [vacuole] → L-Asparagine [cytoplasm] + H+ [cytoplasm]

421. sASN_biomass
   L-Asparagine [cytoplasm] → sASN [biomass]

422. FRU_PROTON_rev_vc
   FRU [cytoplasm] + H+ [vacuole] → H+ [cytoplasm] + FRU [vacuole]

423. FRU_vc
   FRU [vacuole] → FRU [cytoplasm]